Cardiolipin Biosynthesis CL(8:0/18:0/19:0/i-21:0) (SMP0239462)

Organism: Homo sapiens
Category: Metabolite Pathway / Metabolic

Description
Cardiolipin (CL) is an important component of the inner mitochondrial membrane where it constitutes about 20% of the total lipid composition. It is essential for the optimal function of numerous enzymes that are involved in mitochondrial energy metabolism (Wikipedia). Cardiolipin biosynthesis occurs mainly in the mitochondria, but there also exists an alternative synthesis route for CDP-diacylglycerol that takes place in the endoplasmic reticulum. This second route may supplement this pathway. All membrane-localized enzymes are coloured dark green in the image. First, dihydroxyacetone phosphate (or glycerone phosphate) from glycolysis is used by the cytosolic enzyme glycerol-3-phosphate dehydrogenase [NAD(+)] to synthesize sn-glycerol 3-phosphate. Second, the mitochondrial outer membrane enzyme glycerol-3-phosphate acyltransferase esterifies an acyl-group to the sn-1 position of sn-glycerol 3-phosphate to form 1-acyl-sn-glycerol 3-phosphate (lysophosphatidic acid or LPA). Third, the enzyme 1-acyl-sn-glycerol-3-phosphate acyltransferase converts LPA into phosphatidic acid (PA or 1,2-diacyl-sn-glycerol 3-phosphate) by esterifying an acyl-group to the sn-2 position of the glycerol backbone. PA is then transferred to the inner mitochondrial membrane to continue cardiolipin synthesis. Fourth, magnesium-dependent phosphatidate cytidylyltransferase catalyzes the conversion of PA into CDP-diacylglycerol. Fifth, CDP-diacylglycerol--glycerol-3-phosphate 3-phosphatidyltransferase synthesizes phosphatidylglycerophosphate (PGP). Sixth, phosphatidylglycerophosphatase and protein-tyrosine phosphatase dephosphorylates PGP to form phosphatidylglycerol (PG). Last, cardiolipin synthase catalyzes the synthesis of cardiolipin by transferring a phosphatidyl group from a second CDP-diacylglycerol to PG. It requires a divalent metal cation cofactor.

Reactions among these elements
1. Dihydroxyacetone phosphate + NADH => Glycerol 3-phosphate + NAD; catalysed by Glycerol-3-phosphate dehydrogenase [NAD(+)], cytoplasmic (GPD1)
2. Octanoyl-CoA + Glycerol 3-phosphate => Coenzyme A + LysoPA(8:0/0:0); catalysed by Glycerol-3-phosphate acyltransferase (GPAM)
3. LysoPA(8:0/0:0) + Stearoyl-CoA => Coenzyme A + PA(8:0/18:0); catalysed by 1-Acyl-sn-glycerol-3-phosphate acyltransferase epsilon

Proteins
Glycerol-3-phosphate dehydrogenase [NAD(+)], cytoplasmic (GPD1, P21695); 1-Acyl-sn-glycerol-3-phosphate acyltransferase epsilon (AGPAT5, Q9NUQ2); Phosphatidate cytidylyltransferase 2 (CDS2, O95674); CDP-diacylglycerol--glycerol-3-phosphate 3-phosphatidyltransferase, mitochondrial (PGS1, Q32NB8); Phosphatidylglycerophosphatase and protein-tyrosine phosphatase 1 (PTPMT1, Q8WUK0); Cardiolipin synthase (CRLS1, Q9UJA2); Glycerol-3-phosphate acyltransferase

Genes in the diagram
GPAM

Metabolites
Coenzyme A; Cytidine monophosphate; Cytidine triphosphate; Dihydroxyacetone phosphate; Glycerol 3-phosphate; Hydrogen Ion; LysoPA(8:0/0:0); NAD; NADH; Octanoyl-CoA; PA(8:0/18:0); PG(16:0/16:0); Phosphate; Pyrophosphate; Stearoyl-CoA; Water

References
PMID 16678169, PMID 21173190, PMID 22409430, PMID 16460752, PMID 24549054, PMID 7772607, PMID 14702039, PMID 17974005